Ascorbate and aldarate metabolism in Streptococcus dysgalactiae subsp equisimilis ATCC 12394
Subsystem of AGORA2 Streptococcus dysgalactiae subsp equisimilis ATCC 12394, a genome-scale metabolic model of Streptococcus dysgalactiae subsp equisimilis ATCC 12394, version 2.01. It holds 3 reactions and 4 genes.

- L-ascorbate-6-phosphate + H2O -> 3-keto-L-gulonate-6-phosphate + H+ in the cytosol. L-ascorbate 6-phosphate lactonase (EC 3.1.1.-), encoded by SDE12394_RS09650.
- D-Galactarate -> 5-Dehydro-4-deoxy-D-glucarate + H2O in the cytosol. galactarate dehydratase (EC 4.2.1.42), encoded by SDE12394_RS06395 or WP_014612360.1.
- L-gulono-1,4-lactone + H2O <-> L-gulonate + H+ in the cytosol. L-Gulono-1,4-lactone lactonohydrolase, encoded by pth.

Genes: SDE12394_RS09650, SDE12394_RS06395, WP_014612360.1, pth